Lactobacillus johnsonii strain 117a (Tjmoutinho/Lactobacillus): Tyrosine metabolism
Organism: Lactobacillus johnsonii
4 reactions and 3 genes.
The model file names no subsystems; reactions are grouped by the subsystem or pathway that their identifiers have in BiGG, VMH, KEGG or MetaCyc, so a group may be only a fragment of its pathway.

1. L-tyrosine carboxy-lyase (tyramine-forming), EC 4.1.1.25, 4.1.1.28
   H+ + L-Tyrosine → CO2 + Tyramine  (cytosol)
   Genes: 33959_._336_._peg_._1753

2. 3,4-Dihydroxy-L-phenylalanine carboxy-lyase, EC 4.1.1.25, 4.1.1.28
   H+ + L-Dopa ⇌ CO2 + Dopamine  (cytosol)
   Genes: 33959_._336_._peg_._1753

3. 4-Hydroxyphenylpyruvate:oxygen oxidoreductase (decarboxylating), EC 1.2.3.13
   O2 + 2 p-hydroxyphenylpyruvate ⇌ 2 CO2 + 2 4-Hydroxyphenylacetate  (cytosol)
   Genes: 33959_._336_._peg_._1567

4. 3,4-Dihydroxyphenylethyleneglycol:NAD+ oxidoreductase, EC 1.1.1.1
   NAD + 3,4-Dihydroxyphenylethyleneglycol ⇌ NADH + H+ + 3,4-Dihydroxymandelaldehyde  (cytosol)
   Genes: 33959_._336_._peg_._400